Carbon metabolism - Rhodococcus ruber
KEGG pathway rrz01200
Organism: Rhodococcus ruber (Prokaryotes > Bacteria > Actinomycetota > Rhodococcus)
Genes are placed on KEGG's reference pathway by orthology. The organism may not use every step.
Class: Pathway map

Carbon metabolism is the most basic aspect of life. This map presents an overall view of central carbon metabolism, where the number of carbons is shown for each compound denoted by a circle, excluding a cofactor (CoA, CoM, THF, or THMPT) that is replaced by an asterisk. The map contains carbon utilization pathways of glycolysis (map00010), pentose phosphate pathway (map00030), and citrate cycle (map00020), and six known carbon fixation pathways (map00710 and map00720) as well as some pathways of methane metabolism (map00680). The six carbon fixation pathways are: (1) reductive pentose phosphate cycle (Calvin cycle) in plants and cyanobacteria that perform oxygenic photosynthesis, (2) reductive citrate cycle in photosynthetic green sulfur bacteria and some chemolithoautotrophs, (3) 3-hydroxypropionate bi-cycle in photosynthetic green nonsulfur bacteria, two variants of 4-hydroxybutyrate pathways in Crenarchaeota called (4) hydroxypropionate-hydroxybutyrate cycle and (5) dicarboxylate-hydroxybutyrate cycle, and (6) reductive acetyl-CoA pathway in methanogenic bacteria.

## Pentose phosphate pathway (Pentose phosphate cycle) (module M00004, complete in this genome)
1. beta-D-Glucose 6-phosphate => D-Glucono-1,5-lactone 6-phosphate. beta-D-Glucose 6-phosphate + NADP+ <=> D-Glucono-1,5-lactone 6-phosphate + NADPH + H+ (R02736, EC 1.1.1.363, 1.1.1.49). Catalysed by glucose-6-phosphate 1-dehydrogenase: CS378_03015, zwf (CS378_14965). Alternatively: beta-D-Glucose 6-phosphate + NAD+ <=> D-Glucono-1,5-lactone 6-phosphate + NADH + H+ (R10907, EC 1.1.1.363). Catalysed by glucose-6-phosphate 1-dehydrogenase: CS378_03015, zwf.
2. D-Glucono-1,5-lactone 6-phosphate => 6-Phospho-D-gluconate. D-Glucono-1,5-lactone 6-phosphate + H2O <=> 6-Phospho-D-gluconate (R02035, EC 3.1.1.31). Catalysed by 6-phosphogluconolactonase: pgl (CS378_03005).
3. 6-Phospho-D-gluconate => D-Ribulose 5-phosphate. 6-Phospho-D-gluconate + NADP+ <=> D-Ribulose 5-phosphate + CO2 + NADPH + H+ (R01528, EC 1.1.1.44). Catalysed by 6-phosphogluconate dehydrogenase: CS378_03730. Alternatively: 6-Phospho-D-gluconate + NAD+ <=> D-Ribulose 5-phosphate + CO2 + NADH + H+ (R10221, EC 1.1.1.343). Catalysed by 6-phosphogluconate dehydrogenase: CS378_03730.
4. D-Ribulose 5-phosphate <=> D-Xylulose 5-phosphate (R01529, EC 5.1.3.1). Catalysed by ribulose-phosphate 3-epimerase: rpe (CS378_02915), rpe (CS378_21705).
5. From the product of step 3: D-Ribulose 5-phosphate <=> D-Ribose 5-phosphate. D-Ribose 5-phosphate <=> D-Ribulose 5-phosphate (R01056, EC 5.3.1.6). Catalysed by ribose 5-phosphate isomerase B: CS378_00630.
6. D-Ribose 5-phosphate + D-Xylulose 5-phosphate <=> Sedoheptulose 7-phosphate + D-Glyceraldehyde 3-phosphate. Sedoheptulose 7-phosphate + D-Glyceraldehyde 3-phosphate <=> D-Ribose 5-phosphate + D-Xylulose 5-phosphate (R01641, EC 2.2.1.1). Catalysed by transketolase: CS378_03025.
7. Sedoheptulose 7-phosphate + D-Glyceraldehyde 3-phosphate <=> D-Erythrose 4-phosphate + D-Fructose 6-phosphate (R08575, EC 2.2.1.2). Catalysed by transaldolase: tal (CS378_03020).
8. D-Erythrose 4-phosphate + D-Xylulose 5-phosphate <=> D-Fructose 6-phosphate + D-Glyceraldehyde 3-phosphate. D-Fructose 6-phosphate + D-Glyceraldehyde 3-phosphate <=> D-Erythrose 4-phosphate + D-Xylulose 5-phosphate (R01067, EC 2.2.1.1). Catalysed by transketolase: CS378_03025.
9. D-Fructose 6-phosphate <=> alpha-D-Glucose 6-phosphate. alpha-D-Glucose 6-phosphate <=> D-Fructose 6-phosphate (R13199, EC 5.3.1.9). Catalysed by glucose-6-phosphate isomerase: CS378_21875.
10. alpha-D-Glucose 6-phosphate <=> beta-D-Glucose 6-phosphate (R02739, EC 5.3.1.9). Catalysed by glucose-6-phosphate isomerase: CS378_21875.

## Glycolysis (Embden-Meyerhof pathway), glucose => pyruvate (module M00001, complete in this genome)
1. alpha-D-Glucose => alpha-D-Glucose 6-phosphate. ATP + alpha-D-Glucose <=> ADP + alpha-D-Glucose 6-phosphate (R01786, EC 2.7.1.2). Catalysed by glucokinase: CS378_05125, CS378_12335, CS378_14990. Alternatively: Polyphosphate + alpha-D-Glucose <=> Polyphosphate + alpha-D-Glucose 6-phosphate (R02189, EC 2.7.1.63). Catalysed by polyphosphate glucokinase: CS378_01970.
2. alpha-D-Glucose 6-phosphate <=> D-Fructose 6-phosphate. Reaction R13199 (CS378_21875), as in step 9 of module M00004.
3. D-Fructose 6-phosphate => D-Fructose 1,6-bisphosphate. ATP + D-Fructose 6-phosphate <=> ADP + D-Fructose 1,6-bisphosphate (R00756, EC 2.7.1.11). Catalysed by 6-phosphofructokinase 2: CS378_02905; ATP-dependent phosphofructokinase / diphosphate-dependent phosphofructokinase: CS378_05990.
4. D-Fructose 1,6-bisphosphate <=> Glycerone phosphate + D-Glyceraldehyde 3-phosphate (R01068, EC 4.1.2.13). Catalysed by fructose-bisphosphate aldolase, class II: CS378_09990.
5. Glycerone phosphate <=> D-Glyceraldehyde 3-phosphate. D-Glyceraldehyde 3-phosphate <=> Glycerone phosphate (R01015, EC 5.3.1.1). Catalysed by triosephosphate isomerase (TIM): CS378_02975.
6. D-Glyceraldehyde 3-phosphate <=> 3-Phospho-D-glyceroyl phosphate. D-Glyceraldehyde 3-phosphate + Orthophosphate + NAD+ <=> 3-Phospho-D-glyceroyl phosphate + NADH + H+ (R01061, EC 1.2.1.12). Catalysed by glyceraldehyde 3-phosphate dehydrogenase (phosphorylating): gap (CS378_02965).
7. 3-Phospho-D-glyceroyl phosphate <=> 3-Phospho-D-glycerate. ATP + 3-Phospho-D-glycerate <=> ADP + 3-Phospho-D-glyceroyl phosphate (R01512, EC 2.7.2.3). Catalysed by phosphoglycerate kinase: pgk (CS378_02970).
8. 3-Phospho-D-glycerate <=> 2-Phospho-D-glycerate. 2-Phospho-D-glycerate <=> 3-Phospho-D-glycerate (R01518, EC 5.4.2.11). Catalysed by 2,3-bisphosphoglycerate-dependent phosphoglycerate mutase: gpmA (CS378_08845).
9. 2-Phospho-D-glycerate <=> Phosphoenolpyruvate. 2-Phospho-D-glycerate <=> Phosphoenolpyruvate + H2O (R00658, EC 4.2.1.11). Catalysed by enolase 1/2/3: CS378_22595.
10. Phosphoenolpyruvate => Pyruvate. ATP + Pyruvate <=> ADP + Phosphoenolpyruvate (R00200, EC 2.7.1.40). Catalysed by pyruvate kinase: CS378_04075, pyk (CS378_04465).

## Citrate cycle (TCA cycle, Krebs cycle) (module M00009, complete in this genome)
1. Acetyl-CoA + Oxaloacetate <=> Citrate. Citrate + CoA <=> Acetyl-CoA + H2O + Oxaloacetate (R00351, EC 2.3.3.1). Catalysed by citrate synthase: CS378_11740, CS378_21370, CS378_21400.
2. Citrate => Isocitrate. Citrate <=> cis-Aconitate + H2O (R01325, EC 4.2.1.3). Catalysed by aconitate hydratase A / 2-methylisocitrate dehydratase: acnA (CS378_03135). Then: Isocitrate <=> cis-Aconitate + H2O (R01900, EC 4.2.1.3). Catalysed by aconitate hydratase A / 2-methylisocitrate dehydratase: acnA. Alternatively: Citrate <=> Isocitrate (R01324, EC 4.2.1.3). Catalysed by aconitate hydratase A / 2-methylisocitrate dehydratase: acnA.
3. Isocitrate => 2-Oxoglutarate. Isocitrate + NADP+ <=> Oxalosuccinate + NADPH + H+ (R01899, EC 1.1.1.42). Catalysed by isocitrate dehydrogenase: CS378_07235. Then: Oxalosuccinate <=> 2-Oxoglutarate + CO2 (R00268, EC 1.1.1.42). Catalysed by isocitrate dehydrogenase: CS378_07235. Alternatively: Isocitrate + NADP+ <=> 2-Oxoglutarate + CO2 + NADPH + H+ (R00267, EC 1.1.1.42). Catalysed by isocitrate dehydrogenase: CS378_07235.
4. 2-Oxoglutarate + Enzyme N6-(lipoyl)lysine => [Dihydrolipoyllysine-residue succinyltransferase] S-succinyldihydrolipoyllysine. 2-Oxoglutarate + Thiamin diphosphate <=> 3-Carboxy-1-hydroxypropyl-ThPP + CO2 (R00621, EC 1.2.4.2). Catalysed by multifunctional 2-oxoglutarate metabolism enzyme: kgd (CS378_23630). Then: 3-Carboxy-1-hydroxypropyl-ThPP + Enzyme N6-(lipoyl)lysine <=> [Dihydrolipoyllysine-residue succinyltransferase] S-succinyldihydrolipoyllysine + Thiamin diphosphate (R03316, EC 1.2.4.2). Catalysed by multifunctional 2-oxoglutarate metabolism enzyme: kgd. Alternatively: 2-Oxoglutarate + Enzyme N6-(lipoyl)lysine <=> [Dihydrolipoyllysine-residue succinyltransferase] S-succinyldihydrolipoyllysine + CO2 (R01700, EC 1.2.4.2). Catalysed by multifunctional 2-oxoglutarate metabolism enzyme: kgd.
5. [Dihydrolipoyllysine-residue succinyltransferase] S-succinyldihydrolipoyllysine => Succinyl-CoA + Enzyme N6-(dihydrolipoyl)lysine. Succinyl-CoA + Enzyme N6-(dihydrolipoyl)lysine <=> CoA + [Dihydrolipoyllysine-residue succinyltransferase] S-succinyldihydrolipoyllysine (R02570, EC 2.3.1.61). Catalysed by multifunctional 2-oxoglutarate metabolism enzyme: kgd.
6. Enzyme N6-(dihydrolipoyl)lysine => Enzyme N6-(lipoyl)lysine. Enzyme N6-(dihydrolipoyl)lysine + NAD+ <=> Enzyme N6-(lipoyl)lysine + NADH + H+ (R07618, EC 1.8.1.4). Catalysed by dihydrolipoyl dehydrogenase: lpdA (CS378_09335), lpdA (CS378_11970).
  Alternative to steps 4-5: 2-Oxoglutarate <=> Succinyl-CoA. 2 Reduced ferredoxin + Succinyl-CoA + CO2 + 2 H+ <=> 2 Oxidized ferredoxin + 2-Oxoglutarate + CoA (R01197, EC 1.2.7.11, 1.2.7.3). Catalysed by 2-oxoglutarate/2-oxoacid ferredoxin oxidoreductase subunit alpha: CS378_14285; 2-oxoglutarate/2-oxoacid ferredoxin oxidoreductase subunit beta: CS378_14280.
7. Succinyl-CoA <=> Succinate. ATP + Succinate + CoA <=> ADP + Orthophosphate + Succinyl-CoA (R00405, EC 6.2.1.5). Catalysed by succinyl-CoA synthetase alpha subunit: CS378_21910; succinyl-CoA synthetase beta subunit: CS378_21905. Alternatively: Succinyl-CoA + Acetate <=> Acetyl-CoA + Succinate (R10343, EC 2.8.3.18). Catalysed by succinyl-CoA:acetate CoA-transferase: CS378_00925.
8. Succinate <=> Fumarate. Quinone + Succinate <=> Hydroquinone + Fumarate (R02164, EC 1.3.5.1). Catalysed by succinate dehydrogenase flavoprotein subunit: CS378_04710, CS378_07195; succinate dehydrogenase iron-sulfur subunit: CS378_04705, CS378_07200; succinate dehydrogenase cytochrome b subunit: sdhC (CS378_07185); succinate dehydrogenase membrane anchor subunit: CS378_07190.
9. Fumarate <=> (S)-Malate. (S)-Malate <=> Fumarate + H2O (R01082, EC 4.2.1.2). Catalysed by fumarate hydratase, class I: CS378_23225; fumarate hydratase, class II: aspA (CS378_22820).
10. (S)-Malate => Oxaloacetate. (S)-Malate + Quinone <=> Oxaloacetate + Hydroquinone (R00361, EC 1.1.5.4). Catalysed by malate dehydrogenase (quinone): CS378_01345.

## Entner-Doudoroff pathway, glucose-6P => glyceraldehyde-3P + pyruvate (module M00008, complete in this genome)
1. beta-D-Glucose 6-phosphate => D-Glucono-1,5-lactone 6-phosphate. Reaction R02736 (CS378_03015, zwf), as in step 1 of module M00004.
2. D-Glucono-1,5-lactone 6-phosphate => 6-Phospho-D-gluconate. Reaction R02035 (pgl), as in step 2 of module M00004.
3. 6-Phospho-D-gluconate => 2-Dehydro-3-deoxy-6-phospho-D-gluconate. 6-Phospho-D-gluconate <=> 2-Dehydro-3-deoxy-6-phospho-D-gluconate + H2O (R02036, EC 4.2.1.12). Catalysed by phosphogluconate dehydratase: CS378_14970.
4. 2-Dehydro-3-deoxy-6-phospho-D-gluconate <=> D-Glyceraldehyde 3-phosphate + Pyruvate (R05605, EC 4.1.2.14). Catalysed by 2-dehydro-3-deoxyphosphogluconate aldolase / (4S)-4-hydroxy-2-oxoglutarate aldolase: CS378_14975.

## Glycine cleavage system (module M00621, complete in this genome)
1. Glycine + Lipoylprotein <=> [Protein]-S8-aminomethyldihydrolipoyllysine + CO2 (R03425, EC 1.4.4.2). Catalysed by glycine cleavage system P protein (glycine dehydrogenase): gcvP (CS378_03790).
2. [Protein]-S8-aminomethyldihydrolipoyllysine + Tetrahydrofolate <=> Dihydrolipoylprotein + 5,10-Methylenetetrahydrofolate + Ammonia (R04125, EC 2.1.2.10). Catalysed by glycine cleavage system T protein (aminomethyltransferase): gcvT (CS378_05270).
3. Dihydrolipoylprotein => Lipoylprotein. Dihydrolipoylprotein + NAD+ <=> Lipoylprotein + NADH + H+ (R03815, EC 1.8.1.4). Catalysed by dihydrolipoyl dehydrogenase: lpdA.
4. From the substrate of step 2: Glycine + Tetrahydrofolate => Ammonia + 5,10-Methylenetetrahydrofolate. Glycine + Tetrahydrofolate + NAD+ <=> 5,10-Methylenetetrahydrofolate + Ammonia + CO2 + NADH + H+ (R01221, EC 1.4.1.27). Catalysed by glycine cleavage system P protein (glycine dehydrogenase): gcvP; dihydrolipoyl dehydrogenase: lpdA; glycine cleavage system T protein (aminomethyltransferase): gcvT; glycine cleavage system H protein: gcvH (CS378_03815).

## Serine biosynthesis, glycerate-3P => serine (module M00020, complete in this genome)
1. 3-Phospho-D-glycerate => 3-Phosphonooxypyruvate. 3-Phospho-D-glycerate + NAD+ <=> 3-Phosphonooxypyruvate + NADH + H+ (R01513, EC 1.1.1.95). Catalysed by D-3-phosphoglycerate dehydrogenase / 2-oxoglutarate reductase: CS378_05930.
2. 3-Phosphonooxypyruvate => O-Phospho-L-serine. O-Phospho-L-serine + 2-Oxoglutarate <=> 3-Phosphonooxypyruvate + L-Glutamate (R04173, EC 2.6.1.52). Catalysed by phosphoserine aminotransferase: CS378_21365.
3. O-Phospho-L-serine => L-Serine. O-Phospho-L-serine + H2O <=> L-Serine + Orthophosphate (R00582, EC 3.1.3.3). Catalysed by phosphoserine phosphatase: serB (CS378_06150).

## Propanoyl-CoA metabolism, propanoyl-CoA => succinyl-CoA (module M00741, complete in this genome)
1. Propanoyl-CoA => (S)-Methylmalonyl-CoA. ATP + Propanoyl-CoA + HCO3- <=> ADP + Orthophosphate + (S)-Methylmalonyl-CoA (R01859, EC 6.4.1.3). Catalysed by acetyl-CoA/propionyl-CoA/long-chain acyl-CoA carboxylase, biotin carboxylase, biotin carboxyl carrier protein: CS378_06915; acetyl-CoA/propionyl-CoA carboxylase carboxyl transferase subunit: CS378_05520; propionyl-CoA/long-chain acyl-CoA carboxylase carboxyl transferase subunit: CS378_06870; acyl-CoA carboxylase epsilon subunit: CS378_06875.
2. (S)-Methylmalonyl-CoA => (R)-Methylmalonyl-CoA. (R)-Methylmalonyl-CoA <=> (S)-Methylmalonyl-CoA (R02765, EC 5.1.99.1). Catalysed by methylmalonyl-CoA/ethylmalonyl-CoA epimerase: mce (CS378_00025), CS378_11495, CS378_16830.
3. (R)-Methylmalonyl-CoA <=> Succinyl-CoA (R00833, EC 5.4.99.2). Catalysed by methylmalonyl-CoA mutase: mutA (CS378_03220), CS378_03225.

## Pyruvate oxidation, pyruvate => acetyl-CoA (module M00307, complete in this genome)
1. Pyruvate + Thiamin diphosphate => 2-(alpha-Hydroxyethyl)thiamine diphosphate. Pyruvate + Thiamin diphosphate <=> 2-(alpha-Hydroxyethyl)thiamine diphosphate + CO2 (R00014, EC 1.2.4.1). Catalysed by pyruvate dehydrogenase E1 component subunit alpha: pdhA (CS378_04430); pyruvate dehydrogenase E1 component subunit beta: CS378_04425; pyruvate dehydrogenase E1 component: aceE (CS378_05495).
2. 2-(alpha-Hydroxyethyl)thiamine diphosphate + Enzyme N6-(lipoyl)lysine <=> [Dihydrolipoyllysine-residue acetyltransferase] S-acetyldihydrolipoyllysine + Thiamin diphosphate (R03270, EC 1.2.4.1). Catalysed by pyruvate dehydrogenase E1 component subunit alpha: pdhA; pyruvate dehydrogenase E1 component subunit beta: CS378_04425; pyruvate dehydrogenase E1 component: aceE.
3. [Dihydrolipoyllysine-residue acetyltransferase] S-acetyldihydrolipoyllysine => Acetyl-CoA + Enzyme N6-(dihydrolipoyl)lysine. Acetyl-CoA + Enzyme N6-(dihydrolipoyl)lysine <=> CoA + [Dihydrolipoyllysine-residue acetyltransferase] S-acetyldihydrolipoyllysine (R02569, EC 2.3.1.12). Catalysed by pyruvate dehydrogenase E2 component (dihydrolipoyllysine-residue acetyltransferase): CS378_04420, sucB (CS378_05280), CS378_11975.
  Alternative to steps 1-3: Pyruvate => Acetyl-CoA. Pyruvate + CoA + NAD+ <=> Acetyl-CoA + CO2 + NADH + H+ (R00209, EC 1.2.1.104). Catalysed by pyruvate dehydrogenase E1 component subunit alpha: pdhA; pyruvate dehydrogenase E1 component subunit beta: CS378_04425; pyruvate dehydrogenase E1 component: aceE; dihydrolipoyl dehydrogenase: lpdA; pyruvate dehydrogenase E2 component (dihydrolipoyllysine-residue acetyltransferase): CS378_04420, sucB, CS378_11975. Alternatively: 2 Reduced ferredoxin + Acetyl-CoA + CO2 + 2 H+ <=> 2 Oxidized ferredoxin + Pyruvate + CoA (R01196, EC 1.2.7.1, 1.2.7.11). Catalysed by 2-oxoglutarate/2-oxoacid ferredoxin oxidoreductase subunit alpha: CS378_14285; 2-oxoglutarate/2-oxoacid ferredoxin oxidoreductase subunit beta: CS378_14280; pyruvate-ferredoxin/flavodoxin oxidoreductase: nifJ (CS378_13290). Alternatively: Pyruvate + CoA + Oxidized flavodoxin <=> Acetyl-CoA + CO2 + Reduced flavodoxin (R10866, EC 1.2.8.1). Catalysed by pyruvate-ferredoxin/flavodoxin oxidoreductase: nifJ.
4. Enzyme N6-(dihydrolipoyl)lysine => Enzyme N6-(lipoyl)lysine. Reaction R07618 (lpdA), as in step 6 of module M00009.

## Cysteine biosynthesis, serine => cysteine (module M00021, complete in this genome)
1. L-Serine => O-Acetyl-L-serine. L-Serine + Acetyl-CoA <=> O-Acetyl-L-serine + CoA (R00586, EC 2.3.1.30). Catalysed by serine O-acetyltransferase: cysE (CS378_12360).
2. O-Acetyl-L-serine + Hydrogen sulfide => L-Cysteine. O-Acetyl-L-serine + Hydrogen sulfide <=> L-Cysteine + Acetate (R00897, EC 2.5.1.47). Catalysed by cysteine synthase: CS378_08635, cysK (CS378_12365).

## Phosphate acetyltransferase-acetate kinase pathway, acetyl-CoA => acetate (module M00579, complete in this genome)
1. Acetyl-CoA <=> Acetyl phosphate. Acetyl-CoA + Orthophosphate <=> CoA + Acetyl phosphate (R00230, EC 2.3.1.8). Catalysed by phosphate acetyltransferase: CS378_09625.
2. Acetyl phosphate <=> Acetate. ATP + Acetate <=> ADP + Acetyl phosphate (R00315, EC 2.7.2.1). Catalysed by acetate kinase: CS378_09620.

## Reductive pentose phosphate cycle (Calvin cycle) (module M00165, partly present)
1. CO2 + D-Ribulose 1,5-bisphosphate => 3-Phospho-D-glycerate. Reaction R00024. No gene is listed for this step.
2. 3-Phospho-D-glycerate <=> 3-Phospho-D-glyceroyl phosphate. Reaction R01512 (pgk), as in step 7 of module M00001.
3. 3-Phospho-D-glyceroyl phosphate <=> D-Glyceraldehyde 3-phosphate. Reaction R01061 (gap), as in step 6 of module M00001.
4. D-Glyceraldehyde 3-phosphate <=> Glycerone phosphate. Reaction R01015 (CS378_02975), as in step 5 of module M00001.
5. D-Glyceraldehyde 3-phosphate + Glycerone phosphate <=> D-Fructose 1,6-bisphosphate. Reaction R01068 (CS378_09990), as in step 4 of module M00001.
6. D-Fructose 1,6-bisphosphate => D-Fructose 6-phosphate. D-Fructose 1,6-bisphosphate + H2O <=> D-Fructose 6-phosphate + Orthophosphate (R00762, EC 3.1.3.11). Catalysed by fructose-1,6-bisphosphatase II: glpX (CS378_22825).
7. D-Fructose 6-phosphate + D-Glyceraldehyde 3-phosphate <=> D-Erythrose 4-phosphate + D-Xylulose 5-phosphate. Reaction R01067 (CS378_03025), as in step 8 of module M00004.
8. D-Erythrose 4-phosphate + Glycerone phosphate => Sedoheptulose 1,7-bisphosphate. Sedoheptulose 1,7-bisphosphate <=> Glycerone phosphate + D-Erythrose 4-phosphate (R01829, EC 4.1.2.13). Catalysed by fructose-bisphosphate aldolase, class II: CS378_09990.
9. From the product of step 7: D-Erythrose 4-phosphate + D-Fructose 6-phosphate <=> Sedoheptulose 7-phosphate + D-Glyceraldehyde 3-phosphate. Reaction R08575 (tal), as in step 7 of module M00004.
10. From the product of step 8: Sedoheptulose 1,7-bisphosphate => Sedoheptulose 7-phosphate. Reaction R01845. No gene is listed for this step.
11. Sedoheptulose 7-phosphate + D-Glyceraldehyde 3-phosphate <=> D-Ribose 5-phosphate + D-Xylulose 5-phosphate. Reaction R01641 (CS378_03025), as in step 6 of module M00004.
12. D-Ribose 5-phosphate <=> D-Ribulose 5-phosphate. Reaction R01056 (CS378_00630), as in step 5 of module M00004.
13. From the product of step 11: D-Xylulose 5-phosphate <=> D-Ribulose 5-phosphate. Reaction R01529 (rpe), as in step 4 of module M00004.
14. D-Ribulose 5-phosphate => D-Ribulose 1,5-bisphosphate. Reaction R01523. No gene is listed for this step.

## Reductive citrate cycle (Arnon-Buchanan cycle) (module M00173, partly present)
1. Acetyl-CoA <=> Pyruvate. Reaction R01196 (CS378_14285, CS378_14280, nifJ), as in the alternative to steps 1-3 of module M00307. Alternatively: Reaction R10866 (nifJ), as in the alternative to steps 1-3 of module M00307.
2. Pyruvate => Phosphoenolpyruvate. ATP + Pyruvate + H2O <=> AMP + Phosphoenolpyruvate + Orthophosphate (R00199, EC 2.7.9.2). Catalysed by pyruvate, water dikinase: CS378_02910.
3. Phosphoenolpyruvate => Oxaloacetate. Orthophosphate + Oxaloacetate <=> H2O + Phosphoenolpyruvate + CO2 (R00345, EC 4.1.1.31). Catalysed by phosphoenolpyruvate carboxylase: CS378_02985.
  Alternative to steps 2-3: Pyruvate => Oxaloacetate. ATP + Pyruvate + HCO3- <=> ADP + Orthophosphate + Oxaloacetate (R00344, EC 6.4.1.1). Catalysed by pyruvate carboxylase: CS378_00970.
4. Oxaloacetate <=> (S)-Malate. Reaction R00342. No gene is listed for this step.
5. (S)-Malate <=> Fumarate. Reaction R01082 (CS378_23225, aspA), as in step 9 of module M00009.
6. Fumarate <=> Succinate. Reaction R02164 (CS378_04710, CS378_07195, CS378_04705, CS378_07200, sdhC, CS378_07190), as in step 8 of module M00009.
7. Succinate <=> Succinyl-CoA. Reaction R00405 (CS378_21910, CS378_21905), as in step 7 of module M00009.
8. Succinyl-CoA <=> 2-Oxoglutarate. Reaction R01197 (CS378_14285, CS378_14280), as in the alternative to steps 4-5 of module M00009.
9. 2-Oxoglutarate <=> Isocitrate. Reaction R00267 (CS378_07235), as in step 3 of module M00009.
10. Isocitrate => cis-Aconitate. Reaction R01900 (acnA), as in step 2 of module M00009.
11. cis-Aconitate => Citrate. Reaction R01325 (acnA), as in step 2 of module M00009.
12. Citrate => (3S)-Citryl-CoA. Reaction R01322. No gene is listed for this step.
13. (3S)-Citryl-CoA => Oxaloacetate + Acetyl-CoA. Reaction R00354. No gene is listed for this step.

## Glyoxylate cycle (module M00012, partly present)
1. Acetyl-CoA + Oxaloacetate <=> Citrate. Reaction R00351 (CS378_11740, CS378_21370, CS378_21400), as in step 1 of module M00009.
2. Citrate => cis-Aconitate. Reaction R01325 (acnA), as in step 2 of module M00009.
3. cis-Aconitate => Isocitrate. Reaction R01900 (acnA), as in step 2 of module M00009.
4. Isocitrate => Glyoxylate. Isocitrate <=> Succinate + Glyoxylate (R00479, EC 4.1.3.1). Catalysed by isocitrate/methylisocitrate lyase: CS378_09250.
5. Acetyl-CoA + Glyoxylate <=> (S)-Malate. (S)-Malate + CoA <=> Acetyl-CoA + H2O + Glyoxylate (R00472, EC 2.3.3.9). Catalysed by malate synthase: CS378_03775.
6. (S)-Malate <=> Oxaloacetate. Reaction R00342. No gene is listed for this step.

## Further reactions
  Acetyl-CoA => Malonyl-CoA. ATP + Acetyl-CoA + HCO3- <=> ADP + Orthophosphate + Malonyl-CoA (R00742, EC 6.4.1.2). Catalysed by acetyl-CoA carboxylase biotin carboxyl carrier protein: CS378_06645; acetyl-CoA/propionyl-CoA/long-chain acyl-CoA carboxylase, biotin carboxylase, biotin carboxyl carrier protein: CS378_06915; acetyl-CoA/propionyl-CoA carboxylase carboxyl transferase subunit: CS378_05520.
  3-Hydroxypropionyl-CoA => Propenoyl-CoA. 3-Hydroxypropionyl-CoA <=> Propenoyl-CoA + H2O (R03045, EC 4.2.1.17). Catalysed by 3-hydroxyacyl-CoA dehydrogenase / enoyl-CoA hydratase / 3-hydroxybutyryl-CoA epimerase: CS378_18335.
  2-Methylfumaryl-CoA <=> 3-Methylfumaryl-CoA (R09283, EC 5.4.1.3). Catalysed by 2-methylfumaryl-CoA isomerase: CS378_14600, CS378_14800.
  Crotonoyl-CoA <=> (S)-3-Hydroxybutanoyl-CoA. (S)-3-Hydroxybutanoyl-CoA <=> Crotonoyl-CoA + H2O (R03026, EC 4.2.1.17). Catalysed by 3-hydroxyacyl-CoA dehydrogenase / enoyl-CoA hydratase / 3-hydroxybutyryl-CoA epimerase: CS378_18335.
  (S)-3-Hydroxybutanoyl-CoA <=> Acetoacetyl-CoA. (S)-3-Hydroxybutanoyl-CoA + NAD+ <=> Acetoacetyl-CoA + NADH + H+ (R01975, EC 1.1.1.35). Catalysed by 3-hydroxyacyl-CoA dehydrogenase: CS378_13420; 3-hydroxyacyl-CoA dehydrogenase / enoyl-CoA hydratase / 3-hydroxybutyryl-CoA epimerase: CS378_18335.
  Acetoacetyl-CoA <=> Acetyl-CoA. 2 Acetyl-CoA <=> CoA + Acetoacetyl-CoA (R00238, EC 2.3.1.16, 2.3.1.9). Catalysed by acetyl-CoA C-acetyltransferase: CS378_00030, CS378_11420, CS378_11735, CS378_12240, CS378_13685, CS378_13835, CS378_14565, CS378_14605, CS378_14765, CS378_15620, CS378_18330, CS378_19690, CS378_19760, CS378_19795, CS378_22290, CS378_24735.
  (R)-3-Hydroxybutanoyl-CoA <=> Crotonoyl-CoA. (R)-3-Hydroxybutanoyl-CoA <=> Crotonoyl-CoA + H2O (R03027, EC 4.2.1.55). Catalysed by 3-hydroxybutyryl-CoA dehydratase: CS378_10815.
  (2S)-Ethylmalonyl-CoA <=> (2R)-Ethylmalonyl-CoA (R09979, EC 5.1.99.1). Catalysed by methylmalonyl-CoA/ethylmalonyl-CoA epimerase: mce, CS378_11495, CS378_16830.
  Hydrogen peroxide => Oxygen. 2 Hydrogen peroxide <=> Oxygen + 2 H2O (R00009, EC 1.11.1.6). Catalysed by catalase: CS378_09850, CS378_15795, CS378_18690.
  Glycine => L-Serine. 5,10-Methylenetetrahydrofolate + Glycine + H2O <=> Tetrahydrofolate + L-Serine (R00945, EC 2.1.2.1). Catalysed by glycine hydroxymethyltransferase: CS378_22755.
  (S)-Malate <=> Pyruvate. (S)-Malate + NAD+ <=> Pyruvate + CO2 + NADH + H+ (R00214, EC 1.1.1.38). Catalysed by malate dehydrogenase (oxaloacetate-decarboxylating): CS378_23600.
  Acetate => Acetyl-CoA. ATP + Acetate + CoA <=> AMP + Diphosphate + Acetyl-CoA (R00235, EC 6.2.1.1). Catalysed by acetyl-CoA synthetase: CS378_01320, CS378_04435, CS378_10800, CS378_10925, acs (CS378_18840).
  10-Formyltetrahydrofolate => 5,10-Methenyltetrahydrofolate. 5,10-Methenyltetrahydrofolate + H2O <=> 10-Formyltetrahydrofolate + H+ (R01655, EC 3.5.4.9). Catalysed by methylenetetrahydrofolate dehydrogenase (NADP+) / methenyltetrahydrofolate cyclohydrolase: CS378_07255.
  5,10-Methenyltetrahydrofolate => 5,10-Methylenetetrahydrofolate. 5,10-Methylenetetrahydrofolate + NADP+ <=> 5,10-Methenyltetrahydrofolate + NADPH (R01220, EC 1.5.1.5). Catalysed by methylenetetrahydrofolate dehydrogenase (NADP+) / methenyltetrahydrofolate cyclohydrolase: CS378_07255.
  5,10-Methylenetetrahydrofolate => 5-Methyltetrahydrofolate. 5-Methyltetrahydrofolate + NAD+ <=> 5,10-Methylenetetrahydrofolate + NADH + H+ (R07168, EC 1.5.1.54). Catalysed by methylenetetrahydrofolate reductase (NADH): metF (CS378_05075).
  Propanoyl-CoA => Propenoyl-CoA. Propanoyl-CoA + Oxygen <=> Propenoyl-CoA + Hydrogen peroxide (R12356, EC 1.3.3.6). Catalysed by acyl-CoA oxidase: CS378_08695.
  3-Oxopropanoate => Acetyl-CoA. 3-Oxopropanoate + CoA + NAD+ <=> Acetyl-CoA + CO2 + NADH + H+ (R00705, EC 1.2.1.18, 1.2.1.27). Catalysed by malonate-semialdehyde dehydrogenase (acetylating) / methylmalonate-semialdehyde dehydrogenase: mmsA (CS378_24995).
  3-Oxopropanoate => Acetyl-CoA. 3-Oxopropanoate + CoA + NADP+ <=> Acetyl-CoA + CO2 + NADPH + H+ (R00706, EC 1.2.1.18). Catalysed by malonate-semialdehyde dehydrogenase (acetylating) / methylmalonate-semialdehyde dehydrogenase: mmsA.
  D-Ribose 5-phosphate <=> 5-Phospho-alpha-D-ribose 1-diphosphate. ATP + D-Ribose 5-phosphate <=> AMP + 5-Phospho-alpha-D-ribose 1-diphosphate (R01049, EC 2.7.6.1). Catalysed by ribose-phosphate pyrophosphokinase: CS378_22410.
  (Z)-But-2-ene-1,2,3-tricarboxylate <=> (2S,3R)-3-Hydroxybutane-1,2,3-tricarboxylate. (2S,3R)-3-Hydroxybutane-1,2,3-tricarboxylate <=> (Z)-But-2-ene-1,2,3-tricarboxylate + H2O (R04425, EC 4.2.1.99). Catalysed by aconitate hydratase A / 2-methylisocitrate dehydratase: acnA.
  Butanoyl-CoA => Crotonoyl-CoA. Butanoyl-CoA + FAD <=> FADH2 + Crotonoyl-CoA (R01175, EC 1.3.3.6). Catalysed by acyl-CoA oxidase: CS378_08695.
  (S)-3-Hydroxybutanoyl-CoA <=> Acetoacetyl-CoA. (S)-3-Hydroxybutanoyl-CoA + NADP+ <=> Acetoacetyl-CoA + NADPH + H+ (R01976, EC 1.1.1.157). Catalysed by 3-hydroxybutyryl-CoA dehydrogenase: CS378_09245, CS378_13135, CS378_13420.
  2-Oxoglutarate => Succinyl-CoA. 2-Oxoglutarate + CoA + NAD+ <=> Succinyl-CoA + CO2 + NADH + H+ (R08549, EC 1.2.1.105). Catalysed by dihydrolipoyl dehydrogenase: lpdA; multifunctional 2-oxoglutarate metabolism enzyme: kgd.
  alpha-D-Glucose 6-phosphate <=> beta-D-Fructose 6-phosphate (R02740, EC 5.3.1.9). Catalysed by glucose-6-phosphate isomerase: CS378_21875.
  L-Serine => Ammonia + Pyruvate. L-Serine <=> Pyruvate + Ammonia (R00220, EC 4.3.1.19). Catalysed by threonine dehydratase: CS378_04870.
  D-Gluconic acid => 6-Phospho-D-gluconate. ATP + D-Gluconic acid <=> ADP + 6-Phospho-D-gluconate (R01737, EC 2.7.1.12). Catalysed by gluconokinase: CS378_06285.
  Formaldehyde => Formate. 2 Formaldehyde + H2O <=> Formate + Methanol (R00614, EC 1.2.98.1). Catalysed by formaldehyde dismutase / methanol dehydrogenase: mdo (CS378_08140).
  Formaldehyde => Formate. S-(Hydroxymethyl)glutathione + NAD+ <=> S-Formylglutathione + NADH + H+ (R06983, EC 1.1.1.284). Catalysed by S-(hydroxymethyl)glutathione dehydrogenase / alcohol dehydrogenase: CS378_05535.

## Modules complete in this genome
  Serine biosynthesis, glycerate-3P => serine (M00020)
  Cysteine biosynthesis, serine => cysteine (M00021)
  Citrate cycle, first carbon oxidation, oxaloacetate => 2-oxoglutarate (M00010)
  Citrate cycle, second carbon oxidation, 2-oxoglutarate => oxaloacetate (M00011)
  Glycolysis, core module involving three-carbon compounds (M00002)
  Pentose phosphate pathway (Pentose phosphate cycle) (M00004)
  PRPP biosynthesis, ribose-5P => PRPP (M00005)
  Pentose phosphate pathway, oxidative phase, glucose-6P => ribulose-5P (M00006)
  Glycolysis (Embden-Meyerhof pathway), glucose => pyruvate (M00001)
  Pentose phosphate pathway, non-oxidative phase, fructose-6P => ribose-5P (M00007)
  Entner-Doudoroff pathway, glucose-6P => glyceraldehyde-3P + pyruvate (M00008)
  Citrate cycle (TCA cycle, Krebs cycle) (M00009)
  Propanoyl-CoA metabolism, propanoyl-CoA => succinyl-CoA (M00741)
  Glycine cleavage system (M00621)
  Phosphate acetyltransferase-acetate kinase pathway, acetyl-CoA => acetate (M00579)
  Pyruvate oxidation, pyruvate => acetyl-CoA (M00307)
